Cardiolipin Biosynthesis CL(8:0/14:0/17:0/17:0) (SMP0308930)

Organism: Mus musculus
Category: Metabolite Pathway / Metabolic

Description:
Cardiolipin (CL) is an important component of the inner mitochondrial membrane where it constitutes about 20% of the total lipid composition. It is essential for the optimal function of numerous enzymes that are involved in mitochondrial energy metabolism (Wikipedia). Cardiolipin biosynthesis occurs mainly in the mitochondria, but there also exists an alternative synthesis route for CDP-diacylglycerol that takes place in the endoplasmic reticulum. This second route may supplement this pathway. All membrane-localized enzymes are coloured dark green in the image. First, dihydroxyacetone phosphate (or glycerone phosphate) from glycolysis is used by the cytosolic enzyme glycerol-3-phosphate dehydrogenase [NAD(+)] to synthesize sn-glycerol 3-phosphate. Second, the mitochondrial outer membrane enzyme glycerol-3-phosphate acyltransferase esterifies an acyl-group to the sn-1 position of sn-glycerol 3-phosphate to form 1-acyl-sn-glycerol 3-phosphate (lysophosphatidic acid or LPA). Third, the enzyme 1-acyl-sn-glycerol-3-phosphate acyltransferase converts LPA into phosphatidic acid (PA or 1,2-diacyl-sn-glycerol 3-phosphate) by esterifying an acyl-group to the sn-2 position of the glycerol backbone. PA is then transferred to the inner mitochondrial membrane to continue cardiolipin synthesis. Fourth, magnesium-dependent phosphatidate cytidylyltransferase catalyzes the conversion of PA into CDP-diacylglycerol. Fifth, CDP-diacylglycerol--glycerol-3-phosphate 3-phosphatidyltransferase synthesizes phosphatidylglycerophosphate (PGP). Sixth, phosphatidylglycerophosphatase and protein-tyrosine phosphatase dephosphorylates PGP to form phosphatidylglycerol (PG). Last, cardiolipin synthase catalyzes the synthesis of cardiolipin by transferring a phosphatidyl group from a second CDP-diacylglycerol to PG. It requires a divalent metal cation cofactor.

Proteins:
Glycerol-3-phosphate dehydrogenase [NAD(+)], cytoplasmic (Gpd1, P13707); Glycerol-3-phosphate dehydrogenase [NAD(+)], cytoplasmic (Gpd1, Q5DTS5); 1-Acyl-sn-glycerol-3-phosphate acyltransferase epsilon (Agpat5, Q9D1E8); 1-acyl-sn-glycerol-3-phosphate acyltransferase epsilon (Agpat5, Q8CGN6); Phosphatidate cytidylyltransferase 2 (Cds2, Q99L43); Phosphatidate cytidylyltransferase 2 (Cds2, Q6NSU1); CDP-diacylglycerol--glycerol-3-phosphate 3-phosphatidyltransferase, mitochondrial (Pgs1, Q8BHF7); CDP-diacylglycerol--glycerol-3-phosphate 3-phosphatidyltransferase, mitochondrial (Pgs1, Q8R4R7); Phosphatidylglycerophosphatase and protein-tyrosine phosphatase 1 (Ptpmt1, Q66GT5); Phosphatidylglycerophosphatase and protein-tyrosine phosphatase 1 (Ptpmt1, Q9D622); Glycerol-3-phosphate acyltransferase; Cardiolipin synthase

Genes in the diagram:
Gpam, Crls1

Metabolites:
Coenzyme A; Cytidine monophosphate; Cytidine triphosphate; Dihydroxyacetone phosphate; Glycerol 3-phosphate; Hydrogen Ion; LysoPA(8:0/0:0); NAD; NADH; Octanoyl-CoA; PA(8:0/14:0); PG(16:0/16:0); Phosphate; Pyrophosphate; Tetradecanoyl-CoA ; Water

Reactions among these elements:
1. Dihydroxyacetone phosphate + NADH => Glycerol 3-phosphate + NAD; catalysed by Glycerol-3-phosphate dehydrogenase [NAD(+)], cytoplasmic (Gpd1)
2. Octanoyl-CoA + Glycerol 3-phosphate => Coenzyme A + LysoPA(8:0/0:0); catalysed by Glycerol-3-phosphate acyltransferase (Gpam)
3. LysoPA(8:0/0:0) + Tetradecanoyl-CoA  => Coenzyme A + PA(8:0/14:0); catalysed by 1-Acyl-sn-glycerol-3-phosphate acyltransferase epsilon

References:
PMID 3027100, PMID 3755721, PMID 3015943, PMID 1721057, PMID 16682971, PMID 16141072